One subsystem of GCF_000203855.3_ASM20385v3_genomic (zimmmermann-kogadeeva-group/GEMsembler), a genome-scale metabolic model of an organism or community that the file does not name: 19 reactions and 3 genes.

reaction | equation | compartment | EC | gene rule | PMID
ATP:2'-deoxy-5-hydroxymethylcytidine-5'-diphosphate phosphotransferase | ATP + 2'-Deoxy-5-hydroxymethylcytidine-5'-diphosphate ⇌ ADP + 2'-Deoxy-5-hydroxymethylcytidine-5'-triphosphate | cytosol | 2.7.4.6 | - | -
ATP:UDP phosphotransferase | ATP + UDP ⇌ ADP + UTP | cytosol | 2.7.4.6 | - | -
ATP:GDP phosphotransferase | ATP + GDP ⇌ ADP + GTP | cytosol | 2.7.4.6 | - | -
ATP:nucleoside-diphosphate phosphotransferase | ATP + NDP ⇌ ADP + NTP | cytosol | 2.7.4.6 | - | -
ATP:CDP phosphotransferase | ATP + CDP ⇌ ADP + CTP | cytosol | 2.7.4.6 | - | -
ATP:IDP phosphotransferase | ATP + IDP ⇌ ADP + ITP | cytosol | 2.7.4.6 | - | -
IMP:NAD+ oxidoreductase | H2O + NAD + IMP ⇌ H+ + NADH + XMP | cytosol | 1.1.1.205, 1.2.1.14 | NC_004567.2_2848098_2847007 | -
Xanthosine-5'-phosphate:ammonia ligase (AMP-forming) | ATP + NH3 + XMP → PPi + 3 H+ + AMP + GMP | cytosol | 6.3.5.2, 6.3.4.1 | NC_004567.2_844614_846167 | -
ATP:GMP phosphotransferase | H+ + ATP + GMP ⇌ ADP + GDP | cytosol | 2.7.4.8 | NC_004567.2_1465582_1466178 | -
Xanthosine-5'-phosphate:L-glutamine amido-ligase (AMP-forming) | H2O + ATP + L-Glutamine + XMP → PPi + 3 H+ + AMP + L-Glutamate + GMP | cytosol | 6.3.5.2, 6.3.4.1 | NC_004567.2_844614_846167 | -
ATP:dADP phosphotransferase | ATP + dADP ⇌ ADP + dATP | cytosol | 2.7.4.6 | - | -
ATP:(d)GMP phosphotransferase | H+ + ATP + dGMP ⇌ ADP + dGDP | cytosol | 2.7.4.8 | NC_004567.2_1465582_1466178 | -
ATP:dGDP phosphotransferase | ATP + dGDP ⇌ ADP + dGTP | cytosol | 2.7.4.6 | - | -
ATP:dTDP phosphotransferase | ATP + dTDP ⇌ ADP + TTP | cytosol | 2.7.4.6 | - | -
ATP:dCDP phosphotransferase | ATP + dCDP ⇌ ADP + dCTP | cytosol | 2.7.4.6 | - | -
ATP:dUDP phosphotransferase | ATP + dUDP ⇌ ADP + dUTP | cytosol | 2.7.4.6 | - | -
ATP:dIDP phosphotransferase | ATP + dIDP ⇌ ADP + dITP | cytosol | 2.7.4.6 | - | -
6-thioinosine 5'-monophosphate:NAD+ oxidoreductase | H2O + NAD + 6-Thioinosine 5'-monophosphate ⇌ H+ + NADH + 6-Thioxanthine 5'-monophosphate | cytosol | 1.1.1.205, 1.2.1.14 | NC_004567.2_2848098_2847007 | -
6-thioxanthine 5'-monophosphate:L-glutamine amido-ligase (AMP-forming) | H2O + ATP + L-Glutamine + 6-Thioxanthine 5'-monophosphate → PPi + 3 H+ + AMP + L-Glutamate + 6-Thioguanosine monophosphate | cytosol | 6.3.5.2, 6.3.4.1 | NC_004567.2_844614_846167 | -

Genes: NC_004567.2_1465582_1466178, NC_004567.2_2848098_2847007, NC_004567.2_844614_846167

Subsystem: guanosine ribonucleotides de novo biosynthesis